One subsystem of BL (cumbof/muODE), a genome-scale metabolic model of an organism or community that the file does not name: 3 reactions and 1 gene.

1. L-Leucine:2-oxoglutarate aminotransferase, EC 2.6.1.42
   2-Oxoglutarate + L-Leucine <-> L-Glutamate + 4MOP  (cytosol)
   Genes: CP001095_1_1625

2. L-Valine:2-oxoglutarate aminotransferase, EC 2.6.1.42
   2-Oxoglutarate + L-Valine <-> L-Glutamate + 3-Methyl-2-oxobutanoate  (cytosol)
   Genes: CP001095_1_1625

3. L-Isoleucine:2-oxoglutarate aminotransferase, EC 2.6.1.42
   2-Oxoglutarate + L-Isoleucine <-> L-Glutamate + 3MOP  (cytosol)
   Genes: CP001095_1_1625

Subsystem: L-valine degradation III (oxidative Stickland reaction)